pyruvate fermentation to butanol II (engineered) in an organism or community that the file does not name
Subsystem of filtered-Reactions.tbl (DriesClose/Validation-PaRMMoSaHN), a genome-scale metabolic model of an organism or community that the file does not name. It holds 29 reactions and 7 genes.

1. Acetyl-CoA:acetyl-CoA C-acetyltransferase (rxn00178_c0), EC 2.3.1.16, 2.3.1.9
   2 Acetyl-CoA <-> CoA + Acetoacetyl-CoA  (cytosol)
   Genes: BCPNCO_14705 or BCPNCO_19510

2. (S)-3-Hydroxybutanoyl-CoA:NAD+ oxidoreductase (rxn01451_c0), EC 1.1.1.35
   NAD + (S)-3-Hydroxybutyryl-CoA <-> H+ + NADH + Acetoacetyl-CoA  (cytosol)
   Genes: BCPNCO_13885

3. butanal:NAD+ oxidoreductase (CoA-acylating) (rxn00869_c0), EC 1.2.1.57
   NAD + CoA + Butanal <-> H+ + NADH + Butyryl-CoA  (cytosol)
   Genes: BCPNCO_19285 or BCPNCO_19935

4. butanal:NADP+ oxidoreductase (CoA-acylating) (rxn00870_c0), EC 1.2.1.57
   NADP + CoA + Butanal <-> H+ + NADPH + Butyryl-CoA  (cytosol)
   Genes: BCPNCO_19285 or BCPNCO_19935

5. butanoyl-CoA:acetyl-CoA C-butanoyltransferase (rxn00874_c0), EC 2.3.1.9, 2.3.1.16
   Acetyl-CoA + Butyryl-CoA <-> CoA + 3-Oxohexanoyl-CoA  (cytosol)
   Genes: BCPNCO_14705 or BCPNCO_19510

6. (S)-Hydroxyhexanoyl-CoA:NAD+ oxidoreductase (rxn03249_c0), EC 1.1.1.35
   NAD + (S)-Hydroxyhexanoyl-CoA <-> H+ + NADH + 3-Oxohexanoyl-CoA  (cytosol)
   Genes: BCPNCO_13885

7. (S)-3-Hydroxybutanoyl-CoA hydro-lyase (rxn02167_c0), EC 4.2.1.150
   (S)-3-Hydroxybutyryl-CoA <-> H2O + Crotonyl-CoA  (cytosol)
   Genes: BCPNCO_13905

8. Butanoyl-CoA:(acceptor) 2,3-oxidoreductase (rxn00868_c0), EC 1.3.1.44
   H+ + NADH + Crotonyl-CoA -> NAD + Butyryl-CoA  (cytosol)
   Genes: BCPNCO_02550

9. (3R)-3-Hydroxybutanoyl-CoA hydro-lyase (rxn02168_c0), EC 4.2.1.150
   (R)-3-Hydroxybutanoyl-CoA <-> H2O + Crotonyl-CoA  (cytosol)
   Genes: BCPNCO_13905

10. rxn03874 (rxn03874_c0), EC 4.2.1.150
   H2O + H+ + Crotonyl-CoA <-> 3-Hydroxybutanoyl-CoA  (cytosol)
   Genes: BCPNCO_13905

11. (S)-3-Hydroxyhexadecanoyl-CoA:NAD+ oxidoreductase (rxn03239_c0), EC 1.1.1.35
   NAD + (S)-3-Hydroxyhexadecanoyl-CoA <-> H+ + NADH + 3-Oxopalmitoyl-CoA  (cytosol)
   Genes: BCPNCO_13885

12. (S)-3-Hydroxydodecanoyl-CoA:NAD+ oxidoreductase (rxn03242_c0), EC 1.1.1.35
   NAD + (S)-3-Hydroxydodecanoyl-CoA <-> H+ + NADH + 3-Oxododecanoyl-CoA  (cytosol)
   Genes: BCPNCO_13885

13. (S)-Hydroxydecanoyl-CoA:NAD+ oxidoreductase (rxn03244_c0), EC 1.1.1.35
   NAD + (S)-Hydroxydecanoyl-CoA <-> H+ + NADH + 3-Oxodecanoyl-CoA  (cytosol)
   Genes: BCPNCO_13885

14. (S)-Hydroxyoctanoyl-CoA:NAD+ oxidoreductase (rxn03246_c0), EC 1.1.1.35
   NAD + (S)-Hydroxyoctanoyl-CoA <-> H+ + NADH + 3-Oxooctanoyl-CoA  (cytosol)
   Genes: BCPNCO_13885

15. 3alpha,7alpha,24-trihydroxy-5beta-cholestanoyl-CoA:NAD+ oxidoreductase (rxn03287_c0), EC 1.1.1.35
   NAD + 3alpha,7alpha,24-Trihydroxy-5beta-cholestanoyl-CoA <-> H+ + NADH + 3alpha,7alpha-Dihydroxy-5beta-24-oxocholestanoyl-CoA  (cytosol)
   Genes: BCPNCO_13885

16. 3alpha,7alpha,12alpha,24-tetrahydroxy-5beta-cholestanoyl-CoA:NAD+ oxidoreductase (rxn03289_c0), EC 1.1.1.35
   NAD + 3alpha,7alpha,12alpha,24-Tetrahydroxy-5beta-cholestanoyl-CoA <-> H+ + NADH + 3alpha,7alpha,12alpha-Trihydroxy-5beta-24-oxocholestanoyl-CoA  (cytosol)
   Genes: BCPNCO_13885

17. 3alpha,7alpha,12alpha,24-tetrahydroxy-5beta-cholestanoyl-CoA:NAD+ oxidoreductase (rxn15495_c0), EC 1.1.1.35
   NAD + (24R,25R)-3alpha,7alpha,12alpha,24-Tetrahydroxy-5beta-cholestan-26- oyl-CoA <-> H+ + NADH + 3alpha,7alpha,12alpha-Trihydroxy-5beta-24-oxocholestanoyl-CoA  (cytosol)
   Genes: BCPNCO_13885

18. (3S)-3-Hydroxyacyl-CoA:NAD+ oxidoreductase (rxn03860_c0), EC 1.1.1.35
   NAD + (Hydroxymethylphenyl)succinyl-CoA <-> H+ + NADH + Benzoylsuccinyl-CoA  (cytosol)
   Genes: BCPNCO_13885

19. (S)-3-hydroxyacyl-CoA:NAD+ oxidoreductase (rxn04750_c0), EC 1.1.1.35
   H+ + NADH + 3-Oxoadipyl-CoA -> NAD + (3S)-3-Hydroxyadipyl-CoA  (cytosol)
   Genes: BCPNCO_13885

20. (3S)-3-Hydroxyacyl-CoA:NAD+ oxidoreductase (rxn06037_c0), EC 1.1.1.35
   NAD + (S)-3-Hydroxyacyl-CoA <-> H+ + NADH + 3-Oxoacyl-CoA  (cytosol)
   Genes: BCPNCO_13885

21. (S)-3-Hydroxytetradecanoyl-CoA:NAD+ oxidoreductase (rxn06777_c0), EC 1.1.1.35
   H+ + NADH + 3-Oxotetradecanoyl-CoA -> NAD + (S)-3-Hydroxytetradecanoyl-CoA  (cytosol)
   Genes: BCPNCO_13885

22. rxn07680 (rxn07680_c0), EC 1.1.1.35
   NAD + 3-Hydroxy-OPC8-CoA <-> H+ + NADH + 3-Oxo-OPC8-CoA  (cytosol)
   Genes: BCPNCO_13885

23. rxn07684 (rxn07684_c0), EC 1.1.1.35
   NAD + 3-Hydroxy-OPC6-CoA <-> H+ + NADH + 3-Oxo-OPC6-CoA  (cytosol)
   Genes: BCPNCO_13885

24. rxn07688 (rxn07688_c0), EC 1.1.1.35
   NAD + 3-Hydroxy-OPC4-CoA <-> H+ + NADH + 3-Oxo-OPC4-CoA  (cytosol)
   Genes: BCPNCO_13885

25. 3-hydroxy-5-methylhex-4-enoyl-CoA:NAD+ oxidoreductase (rxn07883_c0), EC 1.1.1.35
   NAD + 3-Hydroxy-5-methylhex-4-enoyl-CoA <-> H+ + NADH + 5-Methyl-3-oxo-4-hexenoyl-CoA  (cytosol)
   Genes: BCPNCO_13885

26. 3-hydroxyacyl-CoA dehydrogenase (3-oxooctadecanoyl-CoA) (rxn08700_c0), EC 1.1.1.35
   NAD + (S)-3-Hydroxyoctadecanoyl-CoA -> H+ + NADH + 3-Oxostearoyl-CoA  (cytosol)
   Genes: BCPNCO_13885

27. trans-2-hexenoyl-CoA  reductase (NAD+) (rxn10010_c0), EC 1.3.1.44
   H+ + NADH + (2E)-Hexenoyl-CoA -> NAD + Hexanoyl-CoA  (cytosol)
   Genes: BCPNCO_02550

28. 3-Hydroxy-2-methylpropanoate:NAD+ oxidoreductase (rxn15510_c0), EC 1.1.1.35
   NAD + (2R)-3-hydroxy-2-methylpropanoate <-> H+ + NADH + (2S)-2-methyl-3-oxopropanoate  (cytosol)
   Genes: BCPNCO_13885

29. trans-2-enoyl-CoA reductase (NAD+) (rxn40585_c0), EC 1.3.1.44
   H+ + NADH + 4-methylpent-2-enoyl-CoA -> NAD + 4-methylpentanoyl-CoA  (cytosol)
   Genes: BCPNCO_02550

Genes: BCPNCO_14705, BCPNCO_19510, BCPNCO_02550, BCPNCO_19285, BCPNCO_19935, BCPNCO_13885, BCPNCO_13905